One subsystem of 53345.74 (emmamglass/PATHGENN), a genome-scale metabolic model of Enterococcus durans: 7 reactions and 9 genes.
The model file names no subsystems; reactions are grouped by the subsystem or pathway that their identifiers have in BiGG, VMH, KEGG or MetaCyc, so a group may be only a fragment of its pathway.
The model names genes by KEGG entries, such as achr:C2U31_11105. These are probably homologs, not this organism's own genes.

reaction | equation | compartment | EC | gene rule | PMID
ATP:propanoate phosphotransferase | Propionate + ATP <-> Propionyl phosphate + ADP | cytosol | 2.7.2.1, 2.7.2.15 | achr:C2U31_11105 or edu:LIU_03620 | -
PTAALT-RXN | Phosphate + Propionyl-CoA <-> CoA + Propionyl phosphate | cytosol | 2.3.1.-, 2.3.1.222, 2.3.1.8 | ehr:EHR_01225 | -
ATP:propanoate adenyltransferase | ATP + Propionate -> Propionyladenylate + PPi | cytosol | 6.2.1.1, 6.2.1.17 | tsc:TSC_c07440 or llm:llmg_0627 | -
Propionyladenylate:Coa Propionyltransferase | CoA + Propionyladenylate <-> AMP + H+ + Propionyl-CoA | cytosol | 6.2.1.1, 6.2.1.17 | tsc:TSC_c07440 or llm:llmg_0627 | -
2-Oxobutanoate formate lyase | 2-Oxobutyrate + CoA <-> Propionyl-CoA + Formate | cytosol | 2.3.1.-, 2.3.1.54 | edu:LIU_06625 | -
2-Hydroxybutyrate:NAD+ oxidoreductase | 2-Hydroxybutyrate + NAD <-> NADH + H+ + 2-Oxobutyrate | cytosol | 1.1.1.27 | edu:LIU_08070 or edu:LIU_02295 | -
Glycerone-Phosphate Phosphate-Lyase (Methylglyoxal-Forming) | Glycerone-phosphate -> Phosphate + 2-Oxopropanal | cytosol | 4.2.3.3 | edu:LIU_12270 | -

Genes: edu:LIU_06625, achr:C2U31_11105, edu:LIU_03620, tsc:TSC_c07440, llm:llmg_0627, edu:LIU_08070, edu:LIU_02295, ehr:EHR_01225, edu:LIU_12270

Subsystem: Propanoate metabolism